A KEGG organism pathway
Organism: Xanthomonas perforans (Prokaryotes > Bacteria > other Gammaproteobacteria > Xanthomonas) (part 5 of 8)
Genes are placed on KEGG's reference pathway by orthology. The organism may not use every step.

## Reaction sequence 71 (genes listed for only part of it)
(3) 5-Hydroxyisourate <=> 5-Hydroxy-2-oxo-4-ureido-2,5-dihydro-1H-imidazole-5-carboxylate. 5-Hydroxyisourate + H2O <=> 5-Hydroxy-2-oxo-4-ureido-2,5-dihydro-1H-imidazole-5-carboxylate (R06601, EC 3.5.2.17). Catalysed by 5-hydroxyisourate hydrolase: BJD13_15560.
(4) 5-Hydroxy-2-oxo-4-ureido-2,5-dihydro-1H-imidazole-5-carboxylate <=> (S)-Allantoin. 5-Hydroxy-2-oxo-4-ureido-2,5-dihydro-1H-imidazole-5-carboxylate <=> (S)-Allantoin + CO2 (R06604, EC 4.1.1.97). Catalysed by 2-oxo-4-hydroxy-4-carboxy-5-ureidoimidazoline decarboxylase: BJD13_15550.
(5) (S)-Allantoin <=> Allantoate. (S)-Allantoin + H2O <=> Allantoate (R02425, EC 3.5.2.5). Catalysed by allantoinase: BJD13_15540.
(6) Allantoate <=> Urea. Reaction R02422. No gene is listed for this step.

## Reaction sequence 72 (genes listed for only part of it)
(1) D-Glucose 1-phosphate <=> ADP-glucose. Reaction R00948. No gene is listed for this step.
(2) ADP-glucose <=> Amylose. ADP-glucose + Amylose <=> ADP + Amylose (R02421, EC 2.4.1.21). Catalysed by starch synthase: BJD13_14770.
(3) Amylose <=> Starch (R02110, EC 2.4.1.18). Catalysed by 1,4-alpha-glucan branching enzyme: BJD13_14765, BJD13_16285.
(4) Starch <=> Maltodextrin. Starch + n H2O <=> (n+1) Maltodextrin (R11261, EC 3.2.1.68). Catalysed by isoamylase: BJD13_14740, BJD13_22660.
(5) Maltodextrin <=> 1-alpha-D-[(1->4)-alpha-D-Glucosyl](n-1)-alpha-D-glucopyranoside (R01824, EC 5.4.99.15). Catalysed by (1->4)-alpha-D-glucan 1-alpha-D-glucosylmutase: BJD13_14750.
(6) 1-alpha-D-[(1->4)-alpha-D-Glucosyl](n-1)-alpha-D-glucopyranoside <=> alpha,alpha-Trehalose. 1-alpha-D-[(1->4)-alpha-D-Glucosyl](n-1)-alpha-D-glucopyranoside + H2O <=> alpha,alpha-Trehalose + Maltodextrin (R11256, EC 3.2.1.141). Catalysed by maltooligosyltrehalose trehalohydrolase: BJD13_14760.

## Reaction sequence 73 (genes listed for only part of it)
(1) Tetrahydrofolate <=> 5,10-Methylenetetrahydrofolate. 5,10-Methylenetetrahydrofolate + Glycine + H2O <=> Tetrahydrofolate + L-Serine (R00945, EC 2.1.2.1). Catalysed by glycine hydroxymethyltransferase: glyA (BJD13_13020).
(2) 5,10-Methylenetetrahydrofolate <=> 5,10-Methenyltetrahydrofolate. 5,10-Methylenetetrahydrofolate + NADP+ <=> 5,10-Methenyltetrahydrofolate + NADPH (R01220, EC 1.5.1.5). Catalysed by methylenetetrahydrofolate dehydrogenase (NADP+) / methenyltetrahydrofolate cyclohydrolase: BJD13_04960.
(3) 5,10-Methenyltetrahydrofolate <=> 10-Formyltetrahydrofolate. 5,10-Methenyltetrahydrofolate + H2O <=> 10-Formyltetrahydrofolate + H+ (R01655, EC 3.5.4.9). Catalysed by methylenetetrahydrofolate dehydrogenase (NADP+) / methenyltetrahydrofolate cyclohydrolase: BJD13_04960.
(4) 10-Formyltetrahydrofolate <=> Tetrahydrofolate. Reaction R00943. No gene is listed for this step.

## Reaction sequence 74 (genes listed for only part of it)
(1) Pyruvate <=> (R)-2-Methylmalate. Reaction R07399. No gene is listed for this step.
(2) (R)-2-Methylmalate <=> 2-Methylmaleate. (R)-2-Methylmalate <=> 2-Methylmaleate + H2O (R03896, EC 4.2.1.35). Catalysed by 3-isopropylmalate/(R)-2-methylmalate dehydratase large subunit: BJD13_21860; 3-isopropylmalate/(R)-2-methylmalate dehydratase small subunit: BJD13_21865.
(3) 2-Methylmaleate <=> D-erythro-3-Methylmalate. 2-Methylmaleate + H2O <=> D-erythro-3-Methylmalate (R03898, EC 4.2.1.35). Catalysed by 3-isopropylmalate/(R)-2-methylmalate dehydratase large subunit: BJD13_21860; 3-isopropylmalate/(R)-2-methylmalate dehydratase small subunit: BJD13_21865.
(4) D-erythro-3-Methylmalate <=> 2-Oxobutanoate. 2-Oxobutanoate + CO2 + NADH + H+ <=> D-erythro-3-Methylmalate + NAD+ (R00994, EC 1.1.1.85). Catalysed by 3-isopropylmalate dehydrogenase: BJD13_21870.

## Reaction sequence 75 (genes listed for only part of it)
(1) GMP <=> Guanosine. GMP + H2O <=> Guanosine + Orthophosphate (R01227, EC 3.1.3.5). Catalysed by 5'-nucleotidase: BJD13_08625; 5'/3'-nucleotidase: BJD13_07975.
(2) Guanosine <=> Guanine. Guanosine + Orthophosphate <=> Guanine + alpha-D-Ribose 1-phosphate (R02147, EC 2.4.2.1). Catalysed by purine-nucleoside/S-methyl-5'-thioadenosine phosphorylase / adenosine deaminase: BJD13_22795.
(3) Guanine <=> Xanthine. Reaction R01676. No gene is listed for this step.
(4) Xanthine <=> Urate. Reaction R02103 (BJD13_02150, BJD13_10775, BJD13_02145, BJD13_10770, BJD13_02140, BJD13_10765), as in step 7 of reaction sequence 27.

## Reaction sequence 76 (genes listed for only part of it)
(1) 5-(2-Hydroxyethyl)-4-methylthiazole <=> 4-Methyl-5-(2-phosphooxyethyl)thiazole. Reaction R04448. No gene is listed for this step.
(2) New starting compound: 4-Amino-5-hydroxymethyl-2-methylpyrimidine <=> 4-Amino-2-methyl-5-(phosphooxymethyl)pyrimidine. ATP + 4-Amino-5-hydroxymethyl-2-methylpyrimidine <=> ADP + 4-Amino-2-methyl-5-(phosphooxymethyl)pyrimidine (R03471, EC 2.7.1.49). Catalysed by hydroxymethylpyrimidine/phosphomethylpyrimidine kinase: BJD13_07825.
(3) 4-Amino-2-methyl-5-(phosphooxymethyl)pyrimidine <=> 4-Amino-5-hydroxymethyl-2-methylpyrimidine diphosphate. Reaction R04509 (BJD13_07825), as in step 7 of reaction sequence 69.
(4) 4-Amino-5-hydroxymethyl-2-methylpyrimidine diphosphate + 4-Methyl-5-(2-phosphooxyethyl)thiazole <=> Thiamin monophosphate. 4-Amino-5-hydroxymethyl-2-methylpyrimidine diphosphate + 4-Methyl-5-(2-phosphooxyethyl)thiazole <=> Diphosphate + Thiamin monophosphate (R03223, EC 2.5.1.3). Catalysed by thiamine-phosphate pyrophosphorylase: BJD13_22075.

## Reaction sequence 77 (genes listed for only part of it)
(1) 3-Phospho-D-glycerate <=> 3-Phosphonooxypyruvate. 3-Phospho-D-glycerate + NAD+ <=> 3-Phosphonooxypyruvate + NADH + H+ (R01513, EC 1.1.1.95). Catalysed by D-3-phosphoglycerate dehydrogenase / 2-oxoglutarate reductase: BJD13_07130.
(2) 3-Phosphonooxypyruvate <=> O-Phospho-L-serine. O-Phospho-L-serine + 2-Oxoglutarate <=> 3-Phosphonooxypyruvate + L-Glutamate (R04173, EC 2.6.1.52). Catalysed by phosphoserine aminotransferase: BJD13_08350.
(3) O-Phospho-L-serine <=> L-Serine. Reaction R00582. No gene is listed for this step.

## Reaction sequence 78 (genes listed for only part of it)
(1) Dimethylallyl diphosphate + Isopentenyl diphosphate <=> Geranyl diphosphate. Dimethylallyl diphosphate + Isopentenyl diphosphate <=> Diphosphate + Geranyl diphosphate (R01658, EC 2.5.1.1). Catalysed by farnesyl diphosphate synthase: BJD13_02810.
(2) Geranyl diphosphate + Isopentenyl diphosphate <=> trans,trans-Farnesyl diphosphate. Geranyl diphosphate + Isopentenyl diphosphate <=> Diphosphate + trans,trans-Farnesyl diphosphate (R02003, EC 2.5.1.10). Catalysed by farnesyl diphosphate synthase: BJD13_02810.
(3) trans,trans-Farnesyl diphosphate + Isopentenyl diphosphate <=> Geranylgeranyl diphosphate. Reaction R02061. No gene is listed for this step.

## Reaction sequence 79 (genes listed for only part of it)
(1) Putrescine <=> N-Acetylputrescine. Reaction R01156. No gene is listed for this step.
(2) N-Acetylputrescine <=> N4-Acetylaminobutanal. N-Acetylputrescine + H2O + Oxygen <=> N4-Acetylaminobutanal + Ammonia + Hydrogen peroxide (R04025, EC 1.4.3.4). Catalysed by monoamine oxidase: BJD13_22025.
(3) N4-Acetylaminobutanal <=> 4-Acetamidobutanoate. N4-Acetylaminobutanal + NAD+ + H2O <=> 4-Acetamidobutanoate + NADH + H+ (R05050, EC 1.2.1.3). Catalysed by aldehyde dehydrogenase (NAD+): BJD13_12385, BJD13_17750.
(4) 4-Acetamidobutanoate <=> 4-Aminobutanoate. Reaction R01987. No gene is listed for this step.

## Reaction sequence 80 (genes listed for only part of it)
(1) Pectin <=> Pectate. Pectin + n H2O <=> n Methanol + Pectate (R02362, EC 3.1.1.11). Catalysed by pectinesterase: BJD13_04550.
(2) Pectate <=> Digalacturonate. Pectate + H2O <=> Digalacturonate + Pectate (R02360, EC 3.2.1.15). Catalysed by polygalacturonase: BJD13_13395.
(3) Digalacturonate <=> D-Galacturonate. Reaction R07413. No gene is listed for this step.

## Reaction sequence 81 (genes listed for only part of it)
(1) UDP-N-acetyl-alpha-D-glucosamine <=> UDP-N-acetyl-2-amino-2-deoxy-D-glucuronate. UDP-N-acetyl-alpha-D-glucosamine + 2 NAD+ + H2O <=> UDP-N-acetyl-2-amino-2-deoxy-D-glucuronate + 2 NADH + 2 H+ (R00421, EC 1.1.1.136). Catalysed by UDP-N-acetyl-D-glucosamine/UDP-N-acetyl-D-galactosamine dehydrogenase: BJD13_05485.
(2) UDP-N-acetyl-2-amino-2-deoxy-D-glucuronate <=> UDP-N-acetyl-D-galactosaminuronic acid. Reaction R08706. No gene is listed for this step.
(3) From the substrate of step 1: UDP-N-acetyl-alpha-D-glucosamine <=> UDP-N-acetyl-D-galactosamine. Reaction R00418. No gene is listed for this step.
(4) UDP-N-acetyl-D-galactosamine <=> UDP-N-acetyl-D-galactosaminuronic acid. UDP-N-acetyl-D-galactosamine + 2 NAD+ + H2O <=> UDP-N-acetyl-D-galactosaminuronic acid + 2 NADH + 2 H+ (R06894, EC 1.1.1.-). Catalysed by UDP-N-acetyl-D-glucosamine/UDP-N-acetyl-D-galactosamine dehydrogenase: BJD13_05485.

## Further reactions
3-Oxopropanoate <=> 3-Hydroxypropanoate. 3-Hydroxypropanoate + NADP+ <=> 3-Oxopropanoate + NADPH + H+ (R09289, EC 1.1.1.-). Catalysed by 3-hydroxypropanoate dehydrogenase: BJD13_14095.
3-Hydroxypropionyl-CoA <=> Propenoyl-CoA. 3-Hydroxypropionyl-CoA <=> Propenoyl-CoA + H2O (R03045, EC 4.2.1.17). Catalysed by 3-hydroxyacyl-CoA dehydrogenase / enoyl-CoA hydratase / 3-hydroxybutyryl-CoA epimerase: BJD13_10020.
2-Hydroxymuconate <=> gamma-Oxalocrotonate (R03966, EC 5.3.2.6). Catalysed by 4-oxalocrotonate tautomerase: BJD13_00330.
2-Hydroxy-2,4-pentadienoate <=> 4-Hydroxy-2-oxopentanoate. 2-Hydroxy-2,4-pentadienoate + H2O <=> 4-Hydroxy-2-oxopentanoate (R02601, EC 4.2.1.80). Catalysed by 2-keto-4-pentenoate hydratase: BJD13_16260.
2-Hydroxy-5-methyl-cis,cis-muconate <=> 2-Oxo-5-methyl-cis-muconate (R05389, EC 5.3.2.6). Catalysed by 4-oxalocrotonate tautomerase: BJD13_00330.
3-Oxo-OPC8-CoA <=> OPC6-CoA. OPC6-CoA + Acetyl-CoA <=> CoA + 3-Oxo-OPC8-CoA (R07891, EC 2.3.1.16). Catalysed by acetyl-CoA acyltransferase: BJD13_06255.
3-Oxo-OPC6-CoA <=> OPC4-CoA. OPC4-CoA + Acetyl-CoA <=> CoA + 3-Oxo-OPC6-CoA (R07895, EC 2.3.1.16). Catalysed by acetyl-CoA acyltransferase: BJD13_06255.
3-Oxo-OPC4-CoA <=> (+)-7-Isojasmonic acid CoA. (+)-7-Isojasmonic acid CoA + Acetyl-CoA <=> CoA + 3-Oxo-OPC4-CoA (R07899, EC 2.3.1.16). Catalysed by acetyl-CoA acyltransferase: BJD13_06255.
Acetoacetyl-CoA <=> (R)-3-Hydroxybutanoyl-CoA. (R)-3-Hydroxybutanoyl-CoA + NADP+ <=> Acetoacetyl-CoA + NADPH + H+ (R01977, EC 1.1.1.36). Catalysed by acetoacetyl-CoA reductase: BJD13_04415, BJD13_21705.
2-Oxoglutarate <=> L-Glutamate. L-Glutamate + NADP+ + H2O <=> 2-Oxoglutarate + Ammonia + NADPH + H+ (R00248, EC 1.4.1.13). Catalysed by glutamate synthase (NADPH) large chain: BJD13_16810; glutamate synthase (NADPH) small chain: BJD13_16815.
5-Oxopentanoate <=> Glutarate. 5-Oxopentanoate + NAD+ + H2O <=> Glutarate + NADH + H+ (R02401, EC 1.2.1.20). Catalysed by succinate-semialdehyde dehydrogenase / glutarate-semialdehyde dehydrogenase: BJD13_04180.
Glutaryl-CoA <=> Crotonoyl-CoA. Glutaryl-CoA + Electron-transferring flavoprotein <=> Crotonoyl-CoA + Reduced electron-transferring flavoprotein + CO2 (R02488, EC 1.3.8.6). Catalysed by glutaryl-CoA dehydrogenase: BJD13_09195.
1,4-Dihydroxy-2-naphthoyl-CoA <=> 1,4-Dihydroxy-2-naphthoate. 1,4-Dihydroxy-2-naphthoyl-CoA + H2O <=> 1,4-Dihydroxy-2-naphthoate + CoA (R07262, EC 3.1.2.28). Catalysed by 1,4-dihydroxy-2-naphthoyl-CoA hydrolase: BJD13_16085.
L-Lysine <=> D-Lysine (R00460, EC 5.1.1.10). Catalysed by amino-acid racemase: BJD13_07560.
L-2-Aminoadipate 6-semialdehyde <=> L-2-Aminoadipate (R13037). Catalysed by L-aminoadipate-semialdehyde dehydrogenase: BJD13_07525.
L-2-Aminoadipate <=> 2-Oxoadipate. L-2-Aminoadipate + 2-Oxoglutarate <=> 2-Oxoadipate + L-Glutamate (R01939, EC 2.6.1.39). Catalysed by 2-aminoadipate transaminase: BJD13_07060.
2-Oxoadipate <=> (R)-2-Hydroxyglutarate. 2-Oxoadipate + Oxygen <=> (R)-2-Hydroxyglutarate + CO2 (R13011, EC 1.13.11.93). Catalysed by 2-oxoadipate dioxygenase/decarboxylase: BJD13_19700.
Hydrogenobyrinate a,c diamide <=> Cob(II)yrinate a,c diamide. Hydrogenobyrinate a,c diamide + Cobalt ion + ATP + H2O <=> Cob(II)yrinate a,c diamide + Orthophosphate + ADP + H+ (R05227, EC 6.6.1.2). Catalysed by cobaltochelatase CobS: BJD13_00445.
Hydroxypyruvate <=> D-Glycerate. D-Glycerate + NAD+ <=> Hydroxypyruvate + NADH + H+ (R01388, EC 1.1.1.81). Catalysed by glyoxylate/hydroxypyruvate/2-ketogluconate reductase: BJD13_03015.
D-Glycerate <=> 2-Phospho-D-glycerate. D-Glycerate + ATP <=> 2-Phospho-D-glycerate + ADP (R08572, EC 2.7.1.165). Catalysed by glycerate 2-kinase: BJD13_17070.
2-Phosphoglycolate <=> Glycolate. 2-Phosphoglycolate + H2O <=> Glycolate + Orthophosphate (R01334, EC 3.1.3.18). Catalysed by phosphoglycolate phosphatase: BJD13_14020, BJD13_21055, BJD13_22410.
Glyoxylate + L-Glutamate <=> 2-Oxoglutarate + Glycine. Glycine + 2-Oxoglutarate <=> Glyoxylate + L-Glutamate (R00372, EC 2.6.1.-). Catalysed by 2-aminoadipate transaminase: BJD13_07060.
Glyoxylate <=> Glycine. L-Alanine + Glyoxylate <=> Pyruvate + Glycine (R00369, EC 2.6.1.-). Catalysed by 2-aminoadipate transaminase: BJD13_07060.
Hydroxypyruvate <=> D-Glycerate. D-Glycerate + NADP+ <=> Hydroxypyruvate + NADPH + H+ (R01392, EC 1.1.1.79, 1.1.1.81). Catalysed by glyoxylate/hydroxypyruvate/2-ketogluconate reductase: BJD13_03015.
D-Ribulose 1-phosphate <=> Glycerone phosphate. D-Ribulose 1-phosphate <=> Glycerone phosphate + Glycolaldehyde (R12696, EC 4.1.2.17). Catalysed by L-fuculose-phosphate aldolase: BJD13_17730.
Demethylmenaquinol <=> Menaquinol. Demethylmenaquinol + S-Adenosyl-L-methionine <=> Menaquinol + S-Adenosyl-L-homocysteine (R09736, EC 2.1.1.163). Catalysed by demethylmenaquinone methyltransferase / 2-methoxy-6-polyprenyl-1,4-benzoquinol methylase: BJD13_13495.
D-Xylulose <=> D-Xylulose 5-phosphate. ATP + D-Xylulose <=> ADP + D-Xylulose 5-phosphate (R01639, EC 2.7.1.17). Catalysed by xylulokinase: BJD13_07705, BJD13_17725.
trans-Cinnamate <=> cis-3-(3-Carboxyethenyl)-3,5-cyclohexadiene-1,2-diol. trans-Cinnamate + Oxygen + NADH + H+ <=> cis-3-(3-Carboxyethenyl)-3,5-cyclohexadiene-1,2-diol + NAD+ (R06783, EC 1.14.12.19). Catalysed by 3-phenylpropionate/trans-cinnamate dioxygenase ferredoxin reductase component: BJD13_05020; 3-phenylpropionate/trans-cinnamate dioxygenase ferredoxin component: BJD13_01940.
p-Tolualdehyde <=> Toluate. p-Tolualdehyde + NADP+ + H2O <=> Toluate + NADPH + H+ (R05289, EC 1.2.1.28). Catalysed by benzaldehyde dehydrogenase (NAD): BJD13_15175.
2-Methylbenzaldehyde <=> o-Toluate. 2-Methylbenzaldehyde + NADP+ + H2O <=> o-Toluate + NADPH + H+ (R05663, EC 1.2.1.28). Catalysed by benzaldehyde dehydrogenase (NAD): BJD13_15175.
3-Methylbenzaldehyde <=> m-Methylbenzoate. 3-Methylbenzaldehyde + NADP+ + H2O <=> m-Methylbenzoate + NADPH + H+ (R05664, EC 1.2.1.28). Catalysed by benzaldehyde dehydrogenase (NAD): BJD13_15175.
5-Carboxy-2-pentenoyl-CoA <=> (3S)-3-Hydroxyadipyl-CoA. 5-Carboxy-2-pentenoyl-CoA + H2O <=> (3S)-3-Hydroxyadipyl-CoA (R06942, EC 4.2.1.17). Catalysed by 3-hydroxyacyl-CoA dehydrogenase / enoyl-CoA hydratase / 3-hydroxybutyryl-CoA epimerase: BJD13_10020.
(3S)-3-Hydroxyadipyl-CoA <=> 3-Oxoadipyl-CoA. (3S)-3-Hydroxyadipyl-CoA + NAD+ <=> 3-Oxoadipyl-CoA + NADH + H+ (R06941, EC 1.1.1.35). Catalysed by 3-hydroxyacyl-CoA dehydrogenase / enoyl-CoA hydratase / 3-hydroxybutyryl-CoA epimerase: BJD13_10020.
3-Oxoadipyl-CoA <=> Succinyl-CoA. Succinyl-CoA + Acetyl-CoA <=> CoA + 3-Oxoadipyl-CoA (R00829, EC 2.3.1.16). Catalysed by acetyl-CoA acyltransferase: BJD13_06255.
Coproporphyrin III <=> Fe-coproporphyrin III. Fe-coproporphyrin III + 2 H+ <=> Coproporphyrin III + Fe2+ (R11329, EC 4.99.1.9). Catalysed by protoporphyrin/coproporphyrin ferrochelatase: BJD13_17850.
L-Galactose <=> L-Galactono-1,4-lactone. L-Galactose + NAD+ <=> L-Galactono-1,4-lactone + NADH + H+ (R07675, EC 1.1.1.122). Catalysed by D-threo-aldose 1-dehydrogenase: BJD13_16275, BJD13_18080.
Isopenicillin N <=> Penicillin N (R04147, EC 5.1.1.17). Catalysed by isopenicillin-N epimerase: BJD13_10100.
Pyruvate <=> L-Alanine. L-Alanine + 2-Oxoglutarate <=> Pyruvate + L-Glutamate (R00258, EC 2.6.1.2). Catalysed by alanine-synthesizing transaminase: BJD13_21665.
Anthraniloyl-CoA <=> 2-Methylquinolin-4-ol. Anthraniloyl-CoA + 2 Malonyl-CoA <=> 2-Methylquinolin-4-ol + 3 CO2 + 3 CoA (R12049, EC 2.3.1.-). Catalysed by acyl carrier protein: BJD13_11085, BJD13_18550.
Indoleglycerol phosphate <=> Indole. Indoleglycerol phosphate <=> Indole + D-Glyceraldehyde 3-phosphate (R02340, EC 4.2.1.20). Catalysed by tryptophan synthase alpha chain: BJD13_03065; tryptophan synthase beta chain: BJD13_03055.
Acetate <=> Acetyl-CoA. ATP + Acetate + CoA <=> AMP + Diphosphate + Acetyl-CoA (R00235, EC 6.2.1.1). Catalysed by acetyl-CoA synthetase: BJD13_18125.
L-Gulonate <=> L-Gulono-1,4-lactone. L-Gulono-1,4-lactone + H2O <=> L-Gulonate (R02933, EC 3.1.1.17). Catalysed by gluconolactonase: BJD13_14140, BJD13_17710.
5,10-Methylenetetrahydrofolate <=> 5-Methyltetrahydrofolate. 5-Methyltetrahydrofolate + NAD+ <=> 5,10-Methylenetetrahydrofolate + NADH + H+ (R07168, EC 1.5.1.54). Catalysed by methylenetetrahydrofolate reductase (NADH): BJD13_12765, BJD13_15370.
Thiamin monophosphate <=> Thiamine. Thiamin monophosphate + H2O <=> Thiamine + Orthophosphate (R02135, EC 3.1.3.1, 3.1.3.100). Catalysed by alkaline phosphatase: BJD13_02830; ribosome biogenesis GTPase / thiamine phosphate phosphatase: BJD13_21670.
2-trans,6-trans-Farnesal <=> Farnesoic acid. 2-trans,6-trans-Farnesal + NAD+ + H2O <=> Farnesoic acid + NADH + H+ (R08146, EC 1.2.1.3). Catalysed by aldehyde dehydrogenase (NAD+): BJD13_12385, BJD13_17750.
L-Threonine <=> 2-Oxobutanoate. L-Threonine <=> 2-Oxobutanoate + Ammonia (R00996, EC 4.3.1.19). Catalysed by threonine dehydratase: BJD13_15040, BJD13_21880.
(Gal)1 (GlcNAc)2 (S)1 <=> (Gal)1 (GlcNAc)1 (S)1. G13074 + H2O <=> G01391 + N-Acetyl-D-glucosamine (R07809, EC 3.2.1.52). Catalysed by hexosaminidase: BJD13_23540.
(Gal)1 (GlcNAc)2 (S)2 <=> (Gal)1 (GlcNAc)1 (S)1. G13073 + H2O <=> G01391 + N-Acetyl-D-glucosamine 6-sulfate (R07810, EC 3.2.1.52). Catalysed by hexosaminidase: BJD13_23540.
L-Cystathionine <=> L-Cysteine. L-Cystathionine + H2O <=> L-Cysteine + Ammonia + 2-Oxobutanoate (R01001, EC 4.4.1.1). Catalysed by cystathionine gamma-lyase: BJD13_21130.
L-Tryptophan <=> 7-Chloro-L-tryptophan. L-Tryptophan + FADH2 + Cl- + Oxygen + H+ <=> 7-Chloro-L-tryptophan + FAD + 2 H2O (R09570, EC 1.14.19.9). Catalysed by tryptophan 7-halogenase: BJD13_01635, BJD13_17590, BJD13_18805.
7,8-Dihydroneopterin 3'-triphosphate <=> 6-Pyruvoyltetrahydropterin. 7,8-Dihydroneopterin 3'-triphosphate <=> 6-Pyruvoyltetrahydropterin + Triphosphate (R04286, EC 4.2.3.12). Catalysed by 6-pyruvoyltetrahydropterin/6-carboxytetrahydropterin synthase: BJD13_21080.
Ammonia <=> L-Glutamine. ATP + L-Glutamate + Ammonia <=> ADP + Orthophosphate + L-Glutamine (R00253, EC 6.3.1.2). Catalysed by glutamine synthetase: BJD13_04115, BJD13_04125, BJD13_16035.
(2R)-3-Sulfolactate <=> 3-Sulfopyruvate. (2R)-3-Sulfolactate + NAD+ <=> 3-Sulfopyruvate + NADH + H+ (R07136, EC 1.1.1.37). Catalysed by malate dehydrogenase: BJD13_11740.
N-Acetylornithine <=> L-Ornithine. N-Acetylornithine + H2O <=> Acetate + L-Ornithine (R00669, EC 3.5.1.16). Catalysed by acetylornithine deacetylase: BJD13_04655.
L-Arginine <=> L-Ornithine + Urea. L-Arginine + H2O <=> L-Ornithine + Urea (R00551, EC 3.5.3.1). Catalysed by arginase: BJD13_19020.
3-Oxopropanoate <=> Acetyl-CoA. 3-Oxopropanoate + CoA + NAD+ <=> Acetyl-CoA + CO2 + NADH + H+ (R00705, EC 1.2.1.18, 1.2.1.27). Catalysed by malonate-semialdehyde dehydrogenase (acetylating) / methylmalonate-semialdehyde dehydrogenase: BJD13_10050.
3-Oxopropanoate <=> Acetyl-CoA. 3-Oxopropanoate + CoA + NADP+ <=> Acetyl-CoA + CO2 + NADPH + H+ (R00706, EC 1.2.1.18). Catalysed by malonate-semialdehyde dehydrogenase (acetylating) / methylmalonate-semialdehyde dehydrogenase: BJD13_10050.
(GalNAc)2 (GlcA)1 (S)1 <=> DWA-2. G13043 + H2O <=> DWA-2 + N-Acetylgalactosamine (R07824, EC 3.2.1.35). Catalysed by hyaluronoglucosaminidase: BJD13_19310.
D-Galacturonate <=> D-Tagaturonate (R01983, EC 5.3.1.12). Catalysed by glucuronate isomerase: BJD13_17695.
Acetoacetate <=> (R)-3-Hydroxybutanoate. (R)-3-Hydroxybutanoate + NAD+ <=> Acetoacetate + NADH + H+ (R01361, EC 1.1.1.30). Catalysed by 3-hydroxybutyrate dehydrogenase: BJD13_05160.
1-Dephospho-KDO2-lipid A <=> 1-PEtN-KDO2-lipid A. Phosphatidylethanolamine + 1-Dephospho-KDO2-lipid A <=> Diacylglycerol + 1-PEtN-KDO2-lipid A (R12202, EC 2.7.8.43). Catalysed by lipid A ethanolaminephosphotransferase: BJD13_10570.
4'-Dephosphorylated 1-PEtN-KDO-lipid A <=> H. pylori KDO-lipid A. 4'-Dephosphorylated 1-PEtN-KDO-lipid A + H2O <=> H. pylori KDO-lipid A + (R)-3-(Tetradecanoyloxy)hexadecanoic acid (R12204, EC 3.1.1.-). Catalysed by lipid A 3-O-deacylase: BJD13_13370.
L-Serine <=> Pyruvate. L-Serine <=> Pyruvate + Ammonia (R00220, EC 4.3.1.17, 4.3.1.19). Catalysed by L-serine dehydratase: BJD13_23725; threonine dehydratase: BJD13_15040, BJD13_21880.
3-Aminopropanal <=> beta-Alanine. 3-Aminopropanal + NAD+ + H2O <=> beta-Alanine + NADH + H+ (R00904, EC 1.2.1.3). Catalysed by aldehyde dehydrogenase (NAD+): BJD13_12385, BJD13_17750.
8-Amino-7-(carboxyamino)nonanoate <=> Dethiobiotin. 8-Amino-7-(carboxyamino)nonanoate + ATP <=> Dethiobiotin + ADP + Orthophosphate (R12934, EC 6.3.3.3). Catalysed by dethiobiotin synthetase: BJD13_21070.
L-Histidine <=> Hercynine. L-Histidine + 3 S-Adenosyl-L-methionine + H+ <=> Hercynine + 3 S-Adenosyl-L-homocysteine (R01169, EC 2.1.1.44). Catalysed by L-histidine Nalpha-methyltransferase: BJD13_16140.
1D-myo-Inositol 3-phosphate <=> myo-Inositol. 1D-myo-Inositol 3-phosphate + H2O <=> myo-Inositol + Orthophosphate (R01187, EC 3.1.3.25). Catalysed by myo-inositol-1(or 4)-monophosphatase: BJD13_04495.
L-Arginine <=> Agmatine. L-Arginine <=> Agmatine + CO2 (R00566, EC 4.1.1.19). Catalysed by arginine decarboxylase: BJD13_19340.
gamma-L-Glutamylputrescine <=> gamma-Glutamyl-gamma-aminobutyraldehyde. gamma-L-Glutamylputrescine + H2O + Oxygen <=> gamma-Glutamyl-gamma-aminobutyraldehyde + Ammonia + Hydrogen peroxide (R07415, EC 1.4.3.-). Catalysed by gamma-glutamylputrescine oxidase: BJD13_04110.
6-Phospho-D-gluconate <=> 2-Dehydro-3-deoxy-6-phospho-D-gluconate. 6-Phospho-D-gluconate <=> 2-Dehydro-3-deoxy-6-phospho-D-gluconate + H2O (R02036, EC 4.2.1.12). Catalysed by phosphogluconate dehydratase: BJD13_05280.
(S)-Malate <=> Pyruvate + CO2. (S)-Malate + NADP+ <=> Pyruvate + CO2 + NADPH + H+ (R00216, EC 1.1.1.40). Catalysed by malate dehydrogenase (oxaloacetate-decarboxylating)(NADP+): BJD13_21795.
D-Galactose <=> alpha-D-Galactose (R10619, EC 5.1.3.3). Catalysed by aldose 1-epimerase: BJD13_10205.
2-Oxo-2,3-dihydrofuran-5-acetate <=> 3-Oxoadipate. 2-Oxo-2,3-dihydrofuran-5-acetate + H2O <=> 3-Oxoadipate (R02991, EC 3.1.1.24). Catalysed by 3-oxoadipate enol-lactonase: BJD13_15095.
sn-Glycerol 3-phosphate <=> 1-Acyl-sn-glycerol 3-phosphate. sn-Glycerol 3-phosphate + Acyl-CoA <=> 1-Acyl-sn-glycerol 3-phosphate + CoA (R00851, EC 2.3.1.15). Catalysed by glycerol-3-phosphate O-acyltransferase: BJD13_17620.
1-Acyl-sn-glycerol 3-phosphate <=> Phosphatidate. Phosphatidate + CoA <=> 1-Acyl-sn-glycerol 3-phosphate + Acyl-CoA (R02241, EC 2.3.1.51). Catalysed by 1-acyl-sn-glycerol-3-phosphate acyltransferase: BJD13_18560.
(S)-1-Pyrroline-5-carboxylate <=> L-Proline. L-Proline + NAD+ <=> (S)-1-Pyrroline-5-carboxylate + NADH + H+ (R01248, EC 1.5.1.2). Catalysed by pyrroline-5-carboxylate reductase: BJD13_02010.
3-(Methylthio)propanoyl-CoA <=> 3-(Methylthio)acryloyl-CoA. 3-(Methylthio)propanoyl-CoA + Acceptor <=> 3-(Methylthio)acryloyl-CoA + Reduced acceptor (R11130, EC 1.3.99.41). Catalysed by 3-(methylsulfanyl)propanoyl-CoA dehydrogenase: BJD13_03660.
Prephenate <=> 3-(4-Hydroxyphenyl)pyruvate. Prephenate + NAD+ <=> 3-(4-Hydroxyphenyl)pyruvate + CO2 + NADH + H+ (R01728, EC 1.3.1.12). Catalysed by prephenate dehydrogenase: BJD13_09010.
Succinate semialdehyde <=> Succinate. Succinate semialdehyde + NAD+ + H2O <=> Succinate + NADH + H+ (R00713, EC 1.2.1.16). Catalysed by succinate-semialdehyde dehydrogenase / glutarate-semialdehyde dehydrogenase: BJD13_04180.
Succinate semialdehyde <=> Succinate. Succinate semialdehyde + NADP+ + H2O <=> Succinate + NADPH + H+ (R00714, EC 1.2.1.16, 1.2.1.79). Catalysed by succinate-semialdehyde dehydrogenase / glutarate-semialdehyde dehydrogenase: BJD13_04180.
Prephenate <=> L-Arogenate. Oxaloacetate + L-Arogenate <=> L-Aspartate + Prephenate (R01731, EC 2.6.1.57). Catalysed by aromatic-amino-acid transaminase: BJD13_16475.
Benzaldehyde <=> Benzoate. Benzaldehyde + NAD+ + H2O <=> Benzoate + NADH + H+ (R01419, EC 1.2.1.28). Catalysed by benzaldehyde dehydrogenase (NAD): BJD13_15175.
L-Ornithine <=> D-Ornithine (R00672, EC 5.1.1.10). Catalysed by amino-acid racemase: BJD13_07560.
L-Arogenate <=> L-Phenylalanine. L-Arogenate <=> L-Phenylalanine + H2O + CO2 (R00691, EC 4.2.1.51, 4.2.1.91). Catalysed by cyclohexadienyl dehydratase: BJD13_13730; chorismate mutase / prephenate dehydratase: BJD13_08345.
O-Acetyl-L-serine + Hydrogen sulfide <=> L-Cysteine. O-Acetyl-L-serine + Hydrogen sulfide <=> L-Cysteine + Acetate (R00897, EC 2.5.1.47). Catalysed by cysteine synthase: BJD13_21020, BJD13_22435.
N-Acylsphingosine <=> Glucosylceramide. UDP-glucose + N-Acylsphingosine <=> UDP + Glucosylceramide (R01497, EC 2.4.1.80). Catalysed by ceramide glucosyltransferase: BJD13_03635.
Methanol <=> Formaldehyde. Methanol + 2 Ferricytochrome cL <=> Formaldehyde + 2 Ferrocytochrome cL + 2 H+ (R01146, EC 1.1.2.10). Catalysed by lanthanide-dependent methanol dehydrogenase: BJD13_13465.
Starch <=> D-Glucose 1-phosphate. Starch + Orthophosphate <=> Amylose + D-Glucose 1-phosphate (R02111, EC 2.4.1.1). Catalysed by 4-alpha-glucanotransferase: BJD13_14755.
D-Glucose 1-phosphate <=> D-Glucose 6-phosphate (R08639, EC 5.4.2.2). Catalysed by phosphomannomutase / phosphoglucomutase: BJD13_19400, BJD13_21225.
Hexadecanoic acid <=> Palmitoyl-CoA. ATP + Hexadecanoic acid + CoA <=> AMP + Palmitoyl-CoA + Diphosphate (R01280, EC 6.2.1.3). Catalysed by long-chain-fatty-acid---CoA ligase: BJD13_06970.
Ubiquinone + NADH + H+ => Ubiquinol + NAD+. Ubiquinone + NADH + H+ + 4 H+ <=> Ubiquinol + NAD+ + 4 H+ (R11945, EC 7.1.1.2). Catalysed by NADH-quinone oxidoreductase subunit A: BJD13_03130; NADH-quinone oxidoreductase subunit B: BJD13_03135; NADH-quinone oxidoreductase subunit C: BJD13_03140; NADH-quinone oxidoreductase subunit D: BJD13_03145; NADH-quinone oxidoreductase subunit E: BJD13_03150; NADH-quinone oxidoreductase subunit F: BJD13_03155; NADH-quinone oxidoreductase subunit G: BJD13_03160; NADH-quinone oxidoreductase subunit H: BJD13_03165; NADH-quinone oxidoreductase subunit I: BJD13_03170; NADH-quinone oxidoreductase subunit J: BJD13_03175; NADH-quinone oxidoreductase subunit K: BJD13_03180; NADH-quinone oxidoreductase subunit L: BJD13_03185; NADH-quinone oxidoreductase subunit M: BJD13_03190; NADH-quinone oxidoreductase subunit N: BJD13_03195.
D-Ribose 5-phosphate <=> 5-Phospho-alpha-D-ribose 1-diphosphate. ATP + D-Ribose 5-phosphate <=> AMP + 5-Phospho-alpha-D-ribose 1-diphosphate (R01049, EC 2.7.6.1). Catalysed by ribose-phosphate pyrophosphokinase: BJD13_12040.
2-Oxoadipate <=> Glutaryl-CoA. 2-Oxoadipate + CoA + NAD+ <=> Glutaryl-CoA + CO2 + NADH + H+ (R01933, EC 1.2.1.-). Catalysed by dihydrolipoyl dehydrogenase: BJD13_08965, BJD13_20865; 2-oxoglutarate dehydrogenase E2 component (dihydrolipoamide succinyltransferase): BJD13_08960.
Malonyl-[acyl-carrier protein] + Hexadecanoyl-[acp] <=> 3-Oxostearoyl-[acp]. Hexadecanoyl-[acp] + Malonyl-[acyl-carrier protein] <=> 3-Oxostearoyl-[acp] + Acyl-carrier protein + CO2 (R07762, EC 2.3.1.179, 2.3.1.41). Catalysed by 3-oxoacyl-[acyl-carrier-protein] synthase I: BJD13_18635, BJD13_21035; 3-oxoacyl-[acyl-carrier-protein] synthase II: BJD13_11080.
3-Oxostearoyl-[acp] <=> (3R)-3-Hydroxyoctadecanoyl-[acyl-carrier protein]. 3-Oxostearoyl-[acp] + NADPH + H+ <=> (3R)-3-Hydroxyoctadecanoyl-[acyl-carrier protein] + NADP+ (R07763, EC 1.1.1.100). Catalysed by 3-oxoacyl-[acyl-carrier protein] reductase: fabG, BJD13_15015, BJD13_16685, BJD13_18605.
(3R)-3-Hydroxyoctadecanoyl-[acyl-carrier protein] <=> (2E)-Octadecenoyl-[acp]. (3R)-3-Hydroxyoctadecanoyl-[acyl-carrier protein] <=> (2E)-Octadecenoyl-[acp] + H2O (R07764, EC 2.3.1.-, 4.2.1.-). Catalysed by 3-hydroxyacyl-[acyl-carrier-protein] dehydratase: BJD13_09515.
Retinol <=> Retinal. Retinol + NAD+ <=> Retinal + NADH + H+ (R02124, EC 1.1.1.1). Catalysed by S-(hydroxymethyl)glutathione dehydrogenase / alcohol dehydrogenase: BJD13_13050, BJD13_13445.
CoA <=> Acyl-carrier protein. CoA + Apo-[acyl-carrier protein] <=> Adenosine 3',5'-bisphosphate + Acyl-carrier protein (R01625, EC 2.7.8.-). Catalysed by 4'-phosphopantetheinyl transferase: BJD13_18170.
Pantetheine 4'-phosphate <=> Dephospho-CoA. Dephospho-CoA + H2O <=> Pantetheine 4'-phosphate + AMP (R03036, EC 3.6.1.9). Catalysed by nucleoside triphosphate diphosphatase: BJD13_23585.
Acetoacetyl-CoA <=> Acetoacetate. Succinyl-CoA + Acetoacetate <=> Succinate + Acetoacetyl-CoA (R00410, EC 2.8.3.5). Catalysed by 3-oxoacid CoA-transferase subunit A: BJD13_21230; 3-oxoacid CoA-transferase subunit B: BJD13_21235.
(S)-3-Hydroxybutanoyl-CoA <=> (R)-3-Hydroxybutanoyl-CoA (R03276, EC 5.1.2.3). Catalysed by 3-hydroxyacyl-CoA dehydrogenase / enoyl-CoA hydratase / 3-hydroxybutyryl-CoA epimerase: BJD13_10020.
(R)-3-Hydroxybutanoyl-CoA <=> Poly-beta-hydroxybutyrate. n (R)-3-Hydroxybutanoyl-CoA <=> Poly-beta-hydroxybutyrate + n CoA (R04254, EC 2.3.1.304). Catalysed by poly[(R)-3-hydroxyalkanoate] polymerase subunit PhaC: BJD13_05175; poly[(R)-3-hydroxyalkanoate] polymerase subunit PhaE: BJD13_05170.
Poly-beta-hydroxybutyrate <=> (R)-3-((R)-3-Hydroxybutanoyloxy)butanoate. Poly-beta-hydroxybutyrate + H2O <=> Poly[(R)-3-hydroxybutanoate]x + (R)-3-((R)-3-Hydroxybutanoyloxy)butanoate (R05118, EC 3.1.1.75). Catalysed by poly(3-hydroxybutyrate) depolymerase: BJD13_09565.
Crotonoyl-CoA <=> Butanoyl-CoA. Butanoyl-CoA + NAD+ <=> Crotonoyl-CoA + NADH + H+ (R01171, EC 1.3.1.44). Catalysed by enoyl-[acyl-carrier protein] reductase / trans-2-enoyl-CoA reductase (NAD+): BJD13_16380.

This pathway is Metabolic pathways - Xanthomonas perforans.
KEGG pathway xpe01100
